Pentose phosphate pathway in Stenotrophomonas maltophilia K279a
Subsystem of EMBL GEMs Stenotrophomonas maltophilia K279a, a genome-scale metabolic model of Stenotrophomonas maltophilia K279a. It holds 12 reactions and 11 genes.
The model file names no subsystems; reactions are grouped by the subsystem or pathway that their identifiers have in BiGG, VMH, KEGG or MetaCyc, so a group may be only a fragment of its pathway.

1. Glucose 6-phosphate dehydrogenase (G6PDH2r), EC 1.1.1.49
   D-Glucose 6-phosphate + NADP+ ⇌ 6-phospho-D-glucono-1,5-lactone + H+ + NADPH  (cytosol)
   Genes: zwf

2. 6-phosphogluconolactonase (PGL), EC 3.1.1.31
   6-phospho-D-glucono-1,5-lactone + H2O → 6-Phospho-D-gluconate + H+  (cytosol)
   Genes: WP_012479767.1

3. 6-phosphogluconate dehydratase (EDD), EC 4.2.1.12
   6-Phospho-D-gluconate → 2-Dehydro-3-deoxy-D-gluconate 6-phosphate + H2O  (cytosol)
   Genes: WP_012479766.1

4. 2-dehydro-3-deoxy-phosphogluconate aldolase (EDA), EC 4.1.2.55
   2-Dehydro-3-deoxy-D-gluconate 6-phosphate → Glyceraldehyde 3-phosphate + Pyruvate  (cytosol)
   Genes: eda or WP_012478675.1

5. Transaldolase (TALA), EC 2.2.1.2
   Glyceraldehyde 3-phosphate + Sedoheptulose 7-phosphate ⇌ D-Erythrose 4-phosphate + D-Fructose 6-phosphate  (cytosol)
   Genes: WP_012479209.1

6. Transketolase (TKT2), EC 2.2.1.1
   D-Erythrose 4-phosphate + D-Xylulose 5-phosphate ⇌ D-Fructose 6-phosphate + Glyceraldehyde 3-phosphate  (cytosol)
   Genes: tkt

7. Transketolase (TKT1), EC 2.2.1.1
   Alpha-D-Ribose 5-phosphate + D-Xylulose 5-phosphate ⇌ Glyceraldehyde 3-phosphate + Sedoheptulose 7-phosphate  (cytosol)
   Genes: tkt

8. Phosphogluconate dehydrogenase (GND), EC 1.1.1.44
   6-Phospho-D-gluconate + NADP+ → CO2 + NADPH + D-Ribulose 5-phosphate  (cytosol)
   Genes: WP_005411061.1

9. Ribulose 5-phosphate 3-epimerase (RPE), EC 5.1.3.1
   D-Ribulose 5-phosphate ⇌ D-Xylulose 5-phosphate  (cytosol)
   Genes: WP_005414702.1

10. Ribose-5-phosphate isomerase (RPI), EC 5.3.1.6
   Alpha-D-Ribose 5-phosphate ⇌ D-Ribulose 5-phosphate  (cytosol)
   Genes: rpiA

11. Glucose 6 phosphate isomerase (G6PI), EC 5.3.1.9
   D-Glucose 6-phosphate ⇌ Beta D glucose 6 phosphate  (cytosol)
   Genes: WP_012479764.1

12. Beta-D-Glucose-6-phosphate NADP+ 1-oxoreductase (G6PBDH), EC 1.1.1.49
   NADP+ + Beta D glucose 6 phosphate → 6-phospho-D-glucono-1,5-lactone + H+ + NADPH  (cytosol)
   Genes: zwf

Genes: eda, WP_012478675.1, WP_012479766.1, zwf, WP_012479764.1, WP_005411061.1, WP_012479767.1, WP_005414702.1, rpiA, WP_012479209.1, tkt